Membrane Lipid Metabolism in Escherichia coli
Subsystem of Escherichia_coli_iCH360 (marco-corrao/metabolic_modelling), a genome-scale metabolic model of Escherichia coli. It holds 5 reactions and 9 genes.
The model file names no subsystems; reactions are grouped by the subsystem or pathway that their identifiers have in BiGG, VMH, KEGG or MetaCyc, so a group may be only a fragment of its pathway.

reaction | equation | compartment | EC | gene rule | PMID
Acetyl-CoA carboxylase | Acetyl-CoA + ATP + Bicarbonate -> ADP + H+ + Malonyl CoA + Phosphate | cytosol | 6.4.1.2 | accD and accB and accC and accA | -
Malonyl-CoA-ACP transacylase | Acyl carrier protein + Malonyl CoA <-> CoA + Malonyl-[acyl-carrier protein] | cytosol | 2.3.1.85, 2.3.1.86, 2.3.1.0, 2.3.1.39, 2.3.1.- | acpP and fabD | -
Beta-ketoacyl-ACP synthase | Acetyl-ACP + H+ + Malonyl-[acyl-carrier protein] -> Acyl carrier protein + Acetoacetyl-ACP + CO2 | cytosol | 2.3.1.180, 2.3.1.85, 2.3.1.86, 2.3.1.179, 2.3.1.-, 2.3.1.41 | fabB or fabF | -
Acetyl-CoA ACP transacylase | Acyl carrier protein + Acetyl-CoA <-> Acetyl-ACP + CoA | cytosol | 2.3.1.180, 2.3.1.85, 2.3.1.86, 2.3.1.179, 2.3.1.-, 2.3.1.38, 2.3.1.41 | acpP and fabH | -
Beta-ketoacyl-ACP synthase (2) | Acetyl-CoA + H+ + Malonyl-[acyl-carrier protein] -> Acetoacetyl-ACP + CO2 + CoA | cytosol | 2.3.1.180 | fabH | -

Genes: accD, accB, accC, accA, fabB, fabF, acpP, fabD, fabH